Nucleotide metabolism - Halobacterium salinarum NRC-1
KEGG pathway hal01232
Organism: Halobacterium salinarum NRC-1 (Prokaryotes > Archaea > Methanobacteriota > Halobacterium)
Projected from a reference pathway through KEGG orthologs, so not all of it need apply to this organism.
Class: Pathway map

Deoxyribonucleotide biosynthesis, ADP/GDP/CDP/UDP => dATP/dGTP/dCTP/dUTP (module M00053, complete in this genome):
Step 1: ADP => dADP. dADP + Thioredoxin disulfide + H2O <=> Thioredoxin + ADP (R02017, EC 1.17.4.1). Catalysed by ribonucleoside-diphosphate reductase alpha chain: nrdB2 (VNG_1644G), nrdB1 (VNG_2384G); ribonucleoside-diphosphate reductase beta chain: nrdA (VNG_2383G).
Step 2: dADP <=> dATP. ATP + dADP <=> ADP + dATP (R01137, EC 2.7.4.6). Catalysed by nucleoside-diphosphate kinase: ndk (VNG_1160G).
Step 3: New starting compound: GDP => dGDP. dGDP + Thioredoxin disulfide + H2O <=> GDP + Thioredoxin (R02019, EC 1.17.4.1). Catalysed by ribonucleoside-diphosphate reductase alpha chain: nrdB2, nrdB1; ribonucleoside-diphosphate reductase beta chain: nrdA.
Step 4: dGDP <=> dGTP. ATP + dGDP <=> ADP + dGTP (R01857, EC 2.7.4.6). Catalysed by nucleoside-diphosphate kinase: ndk.
Step 5: New starting compound: CDP => dCDP. dCDP + Thioredoxin disulfide + H2O <=> Thioredoxin + CDP (R02024, EC 1.17.4.1). Catalysed by ribonucleoside-diphosphate reductase alpha chain: nrdB2, nrdB1; ribonucleoside-diphosphate reductase beta chain: nrdA.
Step 6: dCDP <=> dCTP. ATP + dCDP <=> ADP + dCTP (R02326, EC 2.7.4.6). Catalysed by nucleoside-diphosphate kinase: ndk.
Step 7: New starting compound: UDP <=> dUDP. dUDP + Thioredoxin disulfide + H2O <=> Thioredoxin + UDP (R02018, EC 1.17.4.1). Catalysed by ribonucleoside-diphosphate reductase alpha chain: nrdB2, nrdB1; ribonucleoside-diphosphate reductase beta chain: nrdA.
Step 8: dUDP <=> dUTP. ATP + dUDP <=> ADP + dUTP (R02331, EC 2.7.4.6). Catalysed by nucleoside-diphosphate kinase: ndk.

Pyrimidine deoxyribonucleotide biosynthesis, UDP => dTTP (module M00938, complete in this genome):
Step 1: UDP <=> dUDP. Reaction R02018 (nrdB2, nrdB1, nrdA), as in step 7 of module M00053.
Step 2: dUDP <=> dUTP. Reaction R02331 (ndk), as in step 8 of module M00053.
Step 3: dUTP => dUMP. dUTP + H2O <=> dUMP + Diphosphate (R02100, EC 3.6.1.23). Catalysed by dUTP diphosphatase: dcd (VNG_2570G).
Step 4: dUMP => dTMP. 5,10-Methylenetetrahydrofolate + dUMP + NADPH + H+ <=> Tetrahydrofolate + dTMP + NADP+ (R06613, EC 2.1.1.148). Catalysed by thymidylate synthase (FAD): VNG_1325C.
Step 5: dTMP => dTDP. ATP + dTMP <=> ADP + dTDP (R02094, EC 2.7.4.9). Catalysed by dTMP kinase: tmk (VNG_1929G).
Step 6: dTDP <=> dTTP. ATP + dTDP <=> ADP + dTTP (R02093, EC 2.7.4.6). Catalysed by nucleoside-diphosphate kinase: ndk.

Pyrimidine ribonucleotide biosynthesis, UMP => UDP/UTP,CDP/CTP (module M00052, complete in this genome):
Step 1: UMP <=> UDP. ATP + UMP <=> ADP + UDP (R00158, EC 2.7.4.22). Catalysed by uridylate kinase: VNG_2015C.
Step 2: UDP <=> UTP. ATP + UDP <=> ADP + UTP (R00156, EC 2.7.4.6). Catalysed by nucleoside-diphosphate kinase: ndk.
Step 3: UTP => CTP. ATP + UTP + Ammonia <=> ADP + Orthophosphate + CTP (R00571, EC 6.3.4.2). Catalysed by CTP synthase: pyrG (VNG_1830G). Alternatively: ATP + UTP + L-Glutamine + H2O <=> ADP + Orthophosphate + CTP + L-Glutamate (R00573, EC 6.3.4.2). Catalysed by CTP synthase: pyrG.
Step 4: CTP <=> CDP. ATP + CDP <=> ADP + CTP (R00570, EC 2.7.4.6). Catalysed by nucleoside-diphosphate kinase: ndk.

Adenine ribonucleotide biosynthesis, IMP => ADP,ATP (module M00049, complete in this genome):
Step 1: IMP => N6-(1,2-Dicarboxyethyl)-AMP. GTP + IMP + L-Aspartate <=> GDP + Orthophosphate + N6-(1,2-Dicarboxyethyl)-AMP (R01135, EC 6.3.4.4). Catalysed by adenylosuccinate synthase: purA (VNG_1089G).
Step 2: N6-(1,2-Dicarboxyethyl)-AMP => AMP. N6-(1,2-Dicarboxyethyl)-AMP <=> Fumarate + AMP (R01083, EC 4.3.2.2). Catalysed by adenylosuccinate lyase: purB (VNG_0415G).
Step 3: AMP <=> ADP. ATP + AMP <=> 2 ADP (R00127, EC 2.7.4.3). Catalysed by adenylate kinase: adk (VNG_1724G); adenylate kinase: VNG_1031C.
Step 4: ADP <=> ATP. ATP + NDP <=> ADP + Nucleoside triphosphate (R00331, EC 2.7.4.6). Catalysed by nucleoside-diphosphate kinase: ndk.

Guanine ribonucleotide biosynthesis, IMP => GDP,GTP (module M00050, partly present):
Step 1: IMP => Xanthosine 5'-phosphate. IMP + NAD+ + H2O <=> Xanthosine 5'-phosphate + NADH + H+ (R01130, EC 1.1.1.205). Catalysed by IMP dehydrogenase: guaB (VNG_1001G).
Step 2: Xanthosine 5'-phosphate => GMP. ATP + Xanthosine 5'-phosphate + Ammonia <=> AMP + Diphosphate + GMP (R01230, EC 6.3.5.2). Catalysed by GMP synthase (glutamine-hydrolysing): guaAa (VNG_0228G), guaAb (VNG_1829G), VNG_2501C. Alternatively: ATP + Xanthosine 5'-phosphate + L-Glutamine + H2O <=> AMP + Diphosphate + GMP + L-Glutamate (R01231, EC 6.3.5.2). Catalysed by GMP synthase (glutamine-hydrolysing): guaAa, guaAb, VNG_2501C.
Step 3: GMP <=> GDP. Reaction R00332. No gene is listed for this step.
Step 4: GDP <=> GTP. ATP + GDP <=> ADP + GTP (R00330, EC 2.7.4.6). Catalysed by nucleoside-diphosphate kinase: ndk.

Further reactions:
  IMP => Inosine. IMP + H2O <=> Inosine + Orthophosphate (R01126, EC 3.1.3.5). Catalysed by 5'/3'-nucleotidase: surE (VNG_1241G).
  AMP => Adenosine. AMP + H2O <=> Adenosine + Orthophosphate (R00183, EC 3.1.3.5). Catalysed by 5'/3'-nucleotidase: surE.
  GMP => Guanosine. GMP + H2O <=> Guanosine + Orthophosphate (R01227, EC 3.1.3.5). Catalysed by 5'/3'-nucleotidase: surE.
  Guanosine <=> Guanine. Guanosine + Orthophosphate <=> Guanine + alpha-D-Ribose 1-phosphate (R02147, EC 2.4.2.15). Catalysed by guanosine phosphorylase: udp1 (VNG_1850G).
  Adenine <=> AMP. AMP + Diphosphate <=> Adenine + 5-Phospho-alpha-D-ribose 1-diphosphate (R00190, EC 2.4.2.7). Catalysed by adenine phosphoribosyltransferase: apt (VNG_0559G).
  dGMP => Deoxyguanosine. dGMP + H2O <=> Deoxyguanosine + Orthophosphate (R01968, EC 3.1.3.5). Catalysed by 5'/3'-nucleotidase: surE.
  Uracil => UMP. UMP + Diphosphate <=> Uracil + 5-Phospho-alpha-D-ribose 1-diphosphate (R00966, EC 2.4.2.9). Catalysed by uracil phosphoribosyltransferase: VNG_2305C.
  UMP => Uridine. UMP + H2O <=> Uridine + Orthophosphate (R00963, EC 3.1.3.5). Catalysed by 5'/3'-nucleotidase: surE.
  Uridine => UMP. ATP + Uridine <=> ADP + UMP (R00964, EC 2.7.1.48). Catalysed by uridine kinase: urk (VNG_1219G).
  Uridine => UMP. GTP + Uridine <=> GDP + UMP (R00968, EC 2.7.1.48). Catalysed by uridine kinase: urk.
  Uridine <=> Uracil. Uridine + Orthophosphate <=> Uracil + alpha-D-Ribose 1-phosphate (R01876, EC 2.4.2.3). Catalysed by uridine phosphorylase: udp2 (VNG_0893G).
  CMP => Cytidine. CMP + H2O <=> Cytidine + Orthophosphate (R00511, EC 3.1.3.5). Catalysed by 5'/3'-nucleotidase: surE.
  Cytidine => CMP. ATP + Cytidine <=> ADP + CMP (R00513, EC 2.7.1.48). Catalysed by uridine kinase: urk.
  CMP <=> CDP. ATP + CMP <=> ADP + CDP (R00512, EC 2.7.4.25). Catalysed by CMP/dCMP kinase: cmk (VNG_1727G).
  Cytidine => CMP. GTP + Cytidine <=> GDP + CMP (R00517, EC 2.7.1.48). Catalysed by uridine kinase: urk.
  Cytidine => Uridine. Cytidine + H2O <=> Uridine + Ammonia (R01878, EC 3.5.4.5). Catalysed by cytidine deaminase: cda (VNG_0896G).
  dUMP => dUDP. ATP + dUMP <=> ADP + dUDP (R02098, EC 2.7.4.9). Catalysed by dTMP kinase: tmk.
  dUMP => Deoxyuridine. dUMP + H2O <=> Deoxyuridine + Orthophosphate (R02102, EC 3.1.3.5). Catalysed by 5'/3'-nucleotidase: surE.
  Deoxyuridine => dUMP. ATP + Deoxyuridine <=> ADP + dUMP (R02099, EC 2.7.1.21). Catalysed by thymidine kinase: tdk (VNG_1515G).
  dCMP => Deoxycytidine. dCMP + H2O <=> Deoxycytidine + Orthophosphate (R01664, EC 3.1.3.5). Catalysed by 5'/3'-nucleotidase: surE.
  dCMP <=> dCDP. ATP + dCMP <=> ADP + dCDP (R01665, EC 2.7.4.25). Catalysed by CMP/dCMP kinase: cmk.
  Deoxycytidine => Deoxyuridine. Deoxycytidine + H2O <=> Deoxyuridine + Ammonia (R02485, EC 3.5.4.5). Catalysed by cytidine deaminase: cda.
  dCTP => dUTP. dCTP + H2O <=> dUTP + Ammonia (R02325, EC 3.5.4.13). Catalysed by dCTP deaminase: dtd (VNG_0245G).
  dTMP => Thymidine. dTMP + H2O <=> Thymidine + Orthophosphate (R01569, EC 3.1.3.5). Catalysed by 5'/3'-nucleotidase: surE.
  Thymidine => dTMP. ATP + Thymidine <=> ADP + dTMP (R01567, EC 2.7.1.21). Catalysed by thymidine kinase: tdk.
  Xanthosine 5'-phosphate => Xanthosine. Xanthosine 5'-phosphate + H2O <=> Xanthosine + Orthophosphate (R02719, EC 3.1.3.5). Catalysed by 5'/3'-nucleotidase: surE.
  XTP => Xanthosine 5'-phosphate. XTP + H2O <=> Xanthosine 5'-phosphate + Diphosphate (R02720, EC 3.6.1.66). Catalysed by XTP/dITP diphosphohydrolase: ham1 (VNG_2043G).
  dIDP <=> dITP. ATP + dIDP <=> ADP + dITP (R03530, EC 2.7.4.6). Catalysed by nucleoside-diphosphate kinase: ndk.
  dITP => 2'-Deoxyinosine 5'-phosphate. dITP + H2O <=> 2'-Deoxyinosine 5'-phosphate + Diphosphate (R03531, EC 3.6.1.66). Catalysed by XTP/dITP diphosphohydrolase: ham1.
  2'-Deoxyinosine 5'-phosphate => Deoxyinosine. 2'-Deoxyinosine 5'-phosphate + H2O <=> Deoxyinosine + Orthophosphate (R12958, EC 3.1.3.5). Catalysed by 5'/3'-nucleotidase: surE.
  IDP <=> ITP. ATP + IDP <=> ADP + ITP (R00722, EC 2.7.4.6). Catalysed by nucleoside-diphosphate kinase: ndk.
  dAMP <=> dADP. ATP + dAMP <=> ADP + dADP (R01547, EC 2.7.4.3). Catalysed by adenylate kinase: adk; adenylate kinase: VNG_1031C.
  dAMP => Deoxyadenosine. dAMP + H2O <=> Deoxyadenosine + Orthophosphate (R02088, EC 3.1.3.5). Catalysed by 5'/3'-nucleotidase: surE.

Modules complete in this genome:
  Adenine ribonucleotide biosynthesis, IMP => ADP,ATP (M00049)
  Pyrimidine ribonucleotide biosynthesis, UMP => UDP/UTP,CDP/CTP (M00052)
  Deoxyribonucleotide biosynthesis, ADP/GDP/CDP/UDP => dATP/dGTP/dCTP/dUTP (M00053)
  Pyrimidine deoxyribonucleotide biosynthesis, UDP => dTTP (M00938)
